Reactions with no subsystem in Corynebacterium casei LMG S 19264
Subsystem of EMBL GEMs Corynebacterium casei LMG S 19264, a genome-scale metabolic model of Corynebacterium casei LMG S 19264. It holds 11 reactions and 9 genes.

1. Alcohol dehydrogenase (propanol), EC 1.1.1.202
   Nicotinamide adenine dinucleotide + 1-Propanol <-> H+ + Nicotinamide adenine dinucleotide - reduced + Propanal  (cytosol)
   Genes: WP_025388329.1

2. Cysteine transaminase irreversible, EC 2.6.1.3
   L-Glutamate + Mercaptopyruvate -> 2-Oxoglutarate + L-Cysteine  (cytosol)
   Genes: WP_025387205.1

3. SCYSSL
   2 Reduced glutathione + S-Sulfo-L-cysteine <-> L-Cysteine + Oxidized glutathione + H+ + Sulfite  (cytosol)

4. Biomass reaction
   0.000215957 10-Formyltetrahydrofolate + 0.497466 L-Alanine + 0.000215957 S-Adenosyl-L-methionine + 0.286451 L-Arginine + 0.233442 L-Asparagine + 0.233442 L-Aspartate + 52.4155 ATP + 0.00504062 Calcium + 0.00504062 Chloride + 0.000557809 Coenzyme A + 9.68419e-05 Co2+ + 0.129292 CTP + 0.000686609 Cu2+ + 0.0886878 L-Cysteine + 0.0253397 DATP + 0.0261638 DCTP + 0.0261638 DGTP + 0.0253397 DTTP + 0.000215957 Flavin adenine dinucleotide oxidized + 0.00650293 Fe2+ + 0.00756142 Fe3+ + 0.254849 L-Glutamine + 0.254849 L-Glutamate + 0.59329 Glycine + 0.208303 GTP + 47.0666 H2O + 0.0917461 L-Histidine + 0.281354 L-Isoleucine + 0.189029 Potassium + 0.436303 L-Leucine + 0.332324 L-Lysine + 0.148832 L-Methionine + 0.00840103 Magnesium + 0.000215957 5,10-Methylenetetrahydrofolate + 0.000669178 Mn2+ + 9.68419e-05 Menaquinol 8 + 0.00177318 Nicotinamide adenine dinucleotide + 0.000432883 Nicotinamide adenine dinucleotide phosphate + 0.179414 L-Phenylalanine + 0.214074 L-Proline + 0.000215957 Pyridoxal 5'-phosphate + 0.000215957 Riboflavin + 0.208977 L-Serine + 0.004201 Sulfate + 0.000215957 5,6,7,8-Tetrahydrofolate + 0.000215957 Thiamine diphosphate + 0.245675 L-Threonine + 0.0550478 L-Tryptophan + 0.133541 L-Tyrosine + 0.0968419 Undecaprenyl-diphospho-N-acetylmuramoyl-(N-acetylglucosamine)-L-ala-D-glu-meso-2,6-diaminopimeloyl-D-ala-D-ala + 0.139553 UTP + 0.409798 L-Valine + 0.000330231 Zinc -> 52.2462 ADP + 52.2462 H+ + 52.242 Phosphate + 0.749462 Diphosphate  (cytosol)

5. NAD(P)H-flavin oxidoreductase, EC 1.5.1.39
   Reduced FMN + Nicotinamide adenine dinucleotide phosphate -> FMN + H+ + Nicotinamide adenine dinucleotide phosphate - reduced  (cytosol)
   Genes: WP_025388336.1

6. 3 hydroxyacyl CoA dehydrogenase  acetoacetyl CoA
   Acetoacetyl-CoA + H+ + Nicotinamide adenine dinucleotide - reduced <-> Nicotinamide adenine dinucleotide + S 3 Hydroxybutyryl CoA  (cytosol)
   Genes: WP_025388310.1

7. 3 hydroxyacyl CoA dehydratase  3 hydroxybutanoyl CoA
   S 3 Hydroxybutyryl CoA <-> Crotonoyl-CoA + H2O  (cytosol)
   Genes: WP_025388308.1

8. Acetohydroxy acid isomeroreductase, EC 1.1.1.86
   (S)-2-Acetolactate + H+ + Nicotinamide adenine dinucleotide phosphate - reduced -> (R)-2,3-Dihydroxy-3-methylbutanoate + Nicotinamide adenine dinucleotide phosphate  (cytosol)
   Genes: WP_006823320.1

9. Nicotinate phosphoribosyltransferase
   Nicotinate D-ribonucleotide + Diphosphate <-> H+ + Nicotinate + 5-Phospho-alpha-D-ribose 1-diphosphate  (cytosol)
   Genes: WP_025388048.1

10. Phosphoglycerate mutase, EC 5.4.2.12
   3-Phospho-D-glycerate <-> D-Glycerate 2-phosphate  (cytosol)
   Genes: WP_006821361.1

11. PPGKr, EC 3.1.3.9
   D-Glucose 6-phosphate + H2O -> D-Glucose + Phosphate  (cytosol)
   Genes: WP_025387490.1

Genes: WP_025388329.1, WP_025387205.1, WP_025388308.1, WP_025388336.1, WP_025388310.1, WP_006823320.1, WP_025388048.1, WP_006821361.1, WP_025387490.1